Cardiolipin Biosynthesis CL(i-14:0/i-15:0/18:2(9Z,11Z)/i-19:0) (SMP0062633, PW063588)

Organism: Homo sapiens
Category: Disease

Summary
Cardiolipin (CL) is an important component of the inner mitochondrial membrane where it constitutes about 20% of the total lipid composition. It is essential for the optimal function of numerous enzymes that are involved in mitochondrial energy metabolism. (Wikipedia) Cardiolipin biosynthesis occurs mainly in the mitochondria, but there also exists an alternative synthesis route for CDP-diacylglycerol that takes place in the endoplasmic reticulum. This second route may supplement this pathway. All membrane-localized enzymes are coloured dark green in the image. First, dihydroxyacetone phosphate (or glycerone phosphate) from glycolysis is used by the cytosolic enzyme glycerol-3-phosphate dehydrogenase [NAD(+)] to synthesize sn-glycerol 3-phosphate. Second, the mitochondrial outer membrane enzyme glycerol-3-phosphate acyltransferase esterifies an acyl-group to the sn-1 position of sn-glycerol 3-phosphate to form 1-acyl-sn-glycerol 3-phosphate (lysophosphatidic acid or LPA). Third, the enzyme 1-acyl-sn-glycerol-3-phosphate acyltransferase converts LPA into phosphatidic acid (PA or 1,2-diacyl-sn-glycerol 3-phosphate) by esterifying an acyl-group to the sn-2 position of the glycerol backbone. PA is then transferred to the inner mitochondrial membrane to continue cardiolipin synthesis. Fourth, magnesium-dependent phosphatidate cytidylyltransferase catalyzes the conversion of PA into CDP-diacylglycerol. Fifth, CDP-diacylglycerol--glycerol-3-phosphate 3-phosphatidyltransferase synthesizes phosphatidylglycerophosphate (PGP). Sixth, phosphatidylglycerophosphatase and protein-tyrosine phosphatase dephosphorylates PGP to form phosphatidylglycerol (PG). Last, cardiolipin synthase catalyzes the synthesis of cardiolipin by transferring a phosphatidyl group from a second CDP-diacylglycerol to PG. It requires a divalent metal cation cofactor. Newly synthesized cardiolipins undergo remodeling, a process carried out by the enzyme tafazzin. A mutated tafazzin gene disrupts this post-synthetic remodeling and causes Barth syndrome (BTHS), an X-linked human disease (PMID: 16973164). BTHS patients seem to lack acyl specificity and consequently, many potential cardiolipin species can exist (PMID: 16226238).

Reactions
1. NADH + Dihydroxyacetone phosphate + Hydrogen Ion => NAD + Glycerol 3-phosphate; enzyme: Glycerol-3-phosphate dehydrogenase [NAD(+)], cytoplasmic (GPD1)
2. Isotetradecanoyl-CoA + Glycerol 3-phosphate => Coenzyme A + LPA(i-14:0/0:0); enzyme: Glycerol-3-phosphate acyltransferase 1, mitochondrial (GPAM)
3. LPA(i-14:0/0:0) + Isopentadecanoyl-CoA => Coenzyme A + PA(i-14:0/i-15:0); enzyme: 1-acyl-sn-glycerol-3-phosphate acyltransferase epsilon (AGPAT5)
4. Cytidine triphosphate + PA(i-14:0/i-15:0) => CDP-DG(i-14:0/i-15:0) + Pyrophosphate; enzyme: Phosphatidate cytidylyltransferase 2 (CDS2); EC 2.7.7.41
5. CDP-DG(i-14:0/i-15:0) + Glycerol 3-phosphate => PGP(i-14:0/i-15:0) + Cytidine monophosphate; enzyme: CDP-diacylglycerol--glycerol-3-phosphate 3-phosphatidyltransferase, mitochondrial (PGS1); EC 2.7.8.5
6. PGP(i-14:0/i-15:0) + Water => PG(i-14:0/i-15:0) + Phosphate; enzyme: Phosphatidylglycerophosphatase and protein-tyrosine phosphatase 1 (PTPMT1)
7. PG(i-14:0/i-15:0) + CDP-DG(18:2(9Z,11Z)/i-19:0) => Cytidine monophosphate + CL(i-14:0/i-15:0/18:2(9Z,11Z)/i-19:0); enzyme: Cardiolipin synthase (CRLS1)

Linked pathways
Glycolysis via Dihydroxyacetone phosphate

Proteins
Phosphatidate cytidylyltransferase 2 (CDS2, O95674); Cardiolipin synthase (CRLS1, Q9UJA2); CDP-diacylglycerol--glycerol-3-phosphate 3-phosphatidyltransferase, mitochondrial (PGS1, Q32NB8); Glycerol-3-phosphate acyltransferase 1, mitochondrial (GPAM, Q9HCL2); Glycerol-3-phosphate dehydrogenase [NAD(+)], cytoplasmic (GPD1, P21695); Phosphatidylglycerophosphatase and protein-tyrosine phosphatase 1 (PTPMT1, Q8WUK0); 1-acyl-sn-glycerol-3-phosphate acyltransferase epsilon (AGPAT5, Q9NUQ2)

Metabolites
CDP-DG(18:2(9Z,11Z)/i-19:0); CDP-DG(i-14:0/i-15:0); CL(i-14:0/i-15:0/18:2(9Z,11Z)/i-19:0); Coenzyme A; Cytidine monophosphate; Cytidine triphosphate; Dihydroxyacetone phosphate; Glycerol 3-phosphate; Hydrogen Ion; Isopentadecanoyl-CoA; Isotetradecanoyl-CoA; LPA(i-14:0/0:0); NAD; NADH; PA(i-14:0/i-15:0); PG(i-14:0/i-15:0); PGP(i-14:0/i-15:0); Phosphate; Pyrophosphate; Water

References
PMID 16678169, PMID 21173190, PMID 22409430, PMID 18238778, PMID 16460752, PMID 24549054, PMID 7772607, PMID 14702039, PMID 17974005